Nucleotide salvage pathway in Prevotella buccae ATCC 33574
Subsystem of AGORA 1.03 Prevotella buccae ATCC 33574, a genome-scale metabolic model of Prevotella buccae ATCC 33574. It holds 4 reactions and 3 genes.

1. Adenine Phosphoribosyltransferase (ADPT), EC 2.4.2.7, 2.4.2.8
   Adenine + 5-Phospho-alpha-D-ribose 1-diphosphate => AMP + Diphosphate  (cytosol)
   Genes: g.3531.peg.1499

2. Guanine Phosphoribosyltransferase (GUAPRT), EC 2.4.2.22, 2.4.2.7, 2.4.2.8
   Guanine + 5-Phospho-alpha-D-ribose 1-diphosphate => GMP + Diphosphate  (cytosol)
   Genes: g.3531.peg.255

3. Hypoxanthine Phosphoribosyltransferase (Hypoxanthine) (HXPRT), EC 2.4.2.8
   Hypoxanthine + 5-Phospho-alpha-D-ribose 1-diphosphate => IMP + Diphosphate  (cytosol)
   Genes: g.3531.peg.255

4. uracil phosphoribosyltransferase (UPPRT), EC 2.4.2.9
   5-Phospho-alpha-D-ribose 1-diphosphate + uracil => Diphosphate + UMP  (cytosol)
   Genes: g.3531.peg.671 and unknown gene

Genes: g.3531.peg.1499, g.3531.peg.255, g.3531.peg.671